# Oxidative phosphorylation - Burkholderia pseudomallei 1026b
KEGG pathway bpz00190
Organism: Burkholderia pseudomallei 1026b (Prokaryotes > Bacteria > Betaproteobacteria > Burkholderia)
Derived from the reference map by orthology, which does not show that the pathway is active here.
Only part of this genome's gene assignments is listed here.
Class: Metabolism > Energy metabolism

## Reactions
  Succinate + Quinone => Fumarate + Hydroquinone. Quinone + Succinate <=> Hydroquinone + Fumarate (R02164, EC 1.3.5.1). Catalysed by succinate dehydrogenase flavoprotein subunit: sdhA (BP1026B_II1838); succinate dehydrogenase iron-sulfur subunit: sdhB (BP1026B_II1837), BP1026B_II2435; succinate dehydrogenase cytochrome b subunit: BP1026B_II1840; succinate dehydrogenase membrane anchor subunit: BP1026B_II1839.
  Ubiquinone + NADH + H+ => Ubiquinol + NAD+. Ubiquinone + NADH + H+ + 4 H+ <=> Ubiquinol + NAD+ + 4 H+ (R11945, EC 7.1.1.2). Catalysed by NADH-quinone oxidoreductase subunit A: nuoA (BP1026B_I2343); NADH-quinone oxidoreductase subunit B: BP1026B_I0236, nuoB (BP1026B_I2342); NADH-quinone oxidoreductase subunit C: nuoC (BP1026B_I2341); NADH-quinone oxidoreductase subunit D: nuoD (BP1026B_I2340); NADH-quinone oxidoreductase subunit E: BP1026B_I2339; NADH-quinone oxidoreductase subunit F: nuoF (BP1026B_I2338); NADH-quinone oxidoreductase subunit G: BP1026B_I2337; NADH-quinone oxidoreductase subunit H: nuoH (BP1026B_I2336); NADH-quinone oxidoreductase subunit I: BP1026B_I2335; NADH-quinone oxidoreductase subunit J: nuoJ (BP1026B_I2334); NADH-quinone oxidoreductase subunit K: nuoK (BP1026B_I2333); NADH-quinone oxidoreductase subunit L: nuoL (BP1026B_I2332); NADH-quinone oxidoreductase subunit M: nuoM (BP1026B_I2331); NADH-quinone oxidoreductase subunit N: nuoN (BP1026B_I2330).

## Other genes on the map
  petA (BP1026B_I3352): ubiquinol-cytochrome c reductase, iron-sulfur subunit [K00411; EC 7.1.1.8]
  petB (BP1026B_I3351): ubiquinol-cytochrome c reductase, cytochrome b [K00412]
  petC (BP1026B_I3350): cytochrome c1 precursor [K00413]
  BP1026B_I1530: cyd operon protein YbgT [K00424; EC 7.1.1.7]
  BP1026B_I2999: hypothetical protein [K00424; EC 7.1.1.7]
  cydA (BP1026B_I2997): cytochrome d ubiquinol oxidase subunit I [K00425; EC 7.1.1.7]
  BP1026B_II0262: ubiquinol oxidase family protein [K00425; EC 7.1.1.7]
  BP1026B_II1467: ubiquinol oxidase subunit I, cyanide insensitive [K00425; EC 7.1.1.7]
  cydB (BP1026B_I2998): cytochrome d ubiquinol oxidase, subunit II [K00426; EC 7.1.1.7]
  BP1026B_II0261: cyanide-insensitive terminal oxidase [K00426; EC 7.1.1.7]
  BP1026B_II1466: cytochrome d ubiquinol oxidase, subunit II [K00426; EC 7.1.1.7]
  ppk (BP1026B_I2171): polyphosphate kinase [K00937; EC 2.7.4.1]
  ppa (BP1026B_I2518): inorganic pyrophosphatase [K01507; EC 3.6.1.1]
  atpB (BP1026B_I3692): F0F1 ATP synthase subunit A [K02108]
  BP1026B_II2090: F0F1 ATP synthase subunit A [K02108]
  atpF (BP1026B_I3690): F0F1 ATP synthase subunit B [K02109]
  BP1026B_II2088: ATP synthase F0, B subunit [K02109]
  atpE (BP1026B_I3691): F0F1 ATP synthase subunit C [K02110]
  BP1026B_II2089: F0F1 ATP synthase subunit C [K02110]
  atpA (BP1026B_I3688): F0F1 ATP synthase subunit alpha [K02111; EC 7.1.2.2, 7.2.2.1]
  BP1026B_II2087: F0F1 ATP synthase subunit alpha [K02111; EC 7.1.2.2, 7.2.2.1]
  atpD (BP1026B_I3686): F0F1 ATP synthase subunit beta [K02112; EC 7.1.2.2, 7.2.2.1]
  BP1026B_II2094: F0F1 ATP synthase subunit beta [K02112; EC 7.1.2.2, 7.2.2.1]
  atpH (BP1026B_I3689): F0F1 ATP synthase subunit delta [K02113]
  atpC (BP1026B_I3685): F0F1 ATP synthase subunit epsilon [K02114]
  BP1026B_II2093: F0F1 ATP synthase subunit epsilon [K02114]
  atpG (BP1026B_I3687): F0F1 ATP synthase subunit gamma [K02115]
  BP1026B_II2086: ATP synthase gamma chain [K02115]
  BP1026B_I3043: protoheme IX farnesyltransferase [K02257; EC 2.5.1.141]
  BP1026B_I3050: cytochrome C oxidase assembly protein [K02258]
  BP1026B_I3044: cytochrome c assembly family protein [K02259; EC 1.17.99.9]
  BP1026B_I2287: cytochrome c oxidase subunit 1 [K02274; EC 7.1.1.9]
  ctaD (BP1026B_I3052): cytochrome c oxidase polypeptide I [K02274; EC 7.1.1.9]
  BP1026B_II0090: cytochrome c oxidase polypeptide I [K02274; EC 7.1.1.9]
  BP1026B_I1389: cytochrome c oxidase family protein [K02275; EC 7.1.1.9]
  BP1026B_I2288: cytochrome c oxidase, subunit II [K02275; EC 7.1.1.9]
  BP1026B_I2798: cytochrome oxidase subunit II [K02275; EC 7.1.1.9]
  BP1026B_I3053: cytochrome c oxidase, subunit II [K02275; EC 7.1.1.9]
  BP1026B_I3048: cytochrome c oxidase subunit III [K02276; EC 7.1.1.9]
  cyoA (BP1026B_I0946): ubiquinol oxidase polypeptide II precursor [K02297; EC 7.1.1.3]
  cyoA (BP1026B_II2036): ubiquinol oxidase polypeptide II precursor [K02297; EC 7.1.1.3]
  cyoB (BP1026B_I0945): ubiquinol oxidase polypeptide I [K02298; EC 7.1.1.3]
  BP1026B_II2035: ubiquinol oxidase, subunit I [K02298; EC 7.1.1.3]
  cyoC (BP1026B_I0944): cytochrome o ubiquinol oxidase subunit III [K02299]
  BP1026B_II2034: ubiquinol oxidase, subunit III [K02299]
  cyoD (BP1026B_I0943): ubiquinol oxidase, subunit IV [K02300]
  BP1026B_II2033: ubiquinol oxidase, subunit IV [K02300]
  ndh (BP1026B_II1896): NADH dehydrogenase [K03885; EC 1.6.5.9]
  BP1026B_I2573: cytochrome C552 precursor [K08738]
  BP1026B_I3504: cytochrome c family protein [K08738]
  BP1026B_I2799: cytochrome C oxidase subunit I [K15408; EC 7.1.1.9]
  BP1026B_II1362: polyphosphate kinase 2 family protein [K22468; EC 2.7.4.34]

## Compounds on the reference map, across all species
H2O; ATP; NAD+; NADH; Oxygen; ADP; Orthophosphate; Diphosphate; Succinate; FMN; H+; Fumarate; Ubiquinol; Ubiquinone; Cytochrome c; Triphosphate

## Modules complete in this genome
  Cytochrome bd ubiquinol oxidase (M00153)
  NADH:quinone oxidoreductase, prokaryotes (M00144)
  Succinate dehydrogenase, prokaryotes (M00149)
  Cytochrome bc1 complex respiratory unit (M00151)
  Cytochrome c oxidase, prokaryotes (M00155)
  Cytochrome o ubiquinol oxidase (M00417)
  F-type ATPase, prokaryotes and chloroplasts (M00157)
